One subsystem of 2702.170 (emmamglass/Gardnerella_Pangenome), a genome-scale metabolic model of Gardnerella vaginalis: 7 reactions and 4 genes.
The model file names no subsystems; reactions are grouped by the subsystem or pathway that their identifiers have in BiGG, VMH, KEGG or MetaCyc, so a group may be only a fragment of its pathway.
The model names genes by KEGG entries, such as limn:HKT17_03515. These are probably homologs, not this organism's own genes.

1. R08774, EC 2.1.1.201
   S-Adenosyl-L-methionine + 2-Polyprenyl-6-methoxy-1,4-benzoquinone ⇌ 2-Polyprenyl-3-methyl-6-methoxy-1,4-benzoquinone + S-Adenosyl-homocysteine + H+  (cytosol)
   Genes: limn:HKT17_03515

2. S-Adenosyl-L-Methione:Demethylmenaquinone Methyltransferase, EC 2.1.1.163
   2dmmq7 + S-Adenosyl-L-methionine ⇌ mql7 + S-Adenosyl-homocysteine + H+  (cytosol)
   Genes: limn:HKT17_03515

3. S-adenosyl-L-methione:demethylmenaquinol methyltransferase, EC 2.1.1.163
   Demethylmenaquinol + S-Adenosyl-L-methionine ⇌ Menaquinol + S-Adenosyl-homocysteine + H+  (cytosol)
   Genes: limn:HKT17_03515

4. rxn03397_c, EC 2.1.1.201
   2-Octaprenyl-6-methoxy-1,4-benzoquinone + S-Adenosyl-L-methionine → 2-Octaprenyl-3-methyl-6-methoxy-1,4-benzoquinone + S-Adenosyl-homocysteine + H+  (cytosol)
   Genes: limn:HKT17_03515

5. Tyrosine Transaminase, EC 2.6.1.1, 2.6.1.5, 2.6.1.57
   2-Oxoglutarate + L-Tyrosine ⇌ p-hydroxyphenylpyruvate + L-Glutamate  (cytosol)
   Genes: gvh:HMPREF9231_0222 or gvg:HMPREF0421_20325

6. rxn04673, EC 2.5.1.-
   1-4-Dihydroxy-2-naphthoate + Phytyl diphosphate → Demethylphylloquinone + CO2 + PPi + 2 H+  (cytosol)
   Genes: gvh:HMPREF9231_0993

7. rxn04674, EC 2.1.1.163
   Demethylphylloquinone + S-Adenosyl-L-methionine → Vitamin K1 + S-Adenosyl-homocysteine + H+  (cytosol)
   Genes: limn:HKT17_03515

Subsystem: Ubiquinone and other terpenoid-quinone biosynthesis